One subsystem of Path2Models BMID000000142437, a genome-scale metabolic model of Chlamydia trachomatis serovar G (strain G/11222): 4 reactions and 5 genes.
The model assigns no subsystems; reactions are grouped by the KEGG pathway of their KEGG reaction, so a group may be only a fragment of its pathway. Arrows are two-way because the pipeline did not curate directions.

1. 6-phospho-D-gluconate:NADP+ 2-oxidoreductase (decarboxylating), EC 1.1.1.-, 1.1.1.44
   CO(2) + D-ribulose 5-phosphate(2-) + NADPH <=> 6-phosphonatooxy-D-gluconate + NADP(+)  (intracellular)
   Genes: G11222_00330 or MetaCyc_GJU4_67_MONOMER
   KEGG R01528

2. D-glucose-6-phosphate:NADP+ 1-oxidoreductase, EC 1.1.1.49
   H(+) + 6-O-phosphono-D-glucono-1,5-lactone + NADPH <=> NADP(+) + beta-D-glucose 6-phosphate(2-)  (intracellular)
   Genes: G11222_00950 or MetaCyc_GJU4_194_MONOMER
   KEGG R00835, R02736

3. L-cysteinylglycine dipeptidase, EC 3.4.11.1, 3.4.11.2, 3.4.11.23, 3.4.13.-, 3.4.13.18, 3.4.13.3
   H2O + L-cysteinylglycine <=> glycine + L-cysteine zwitterion  (intracellular)
   Genes: G11222_00240
   KEGG R00899

4. R04951, EC 3.4.11.1, 3.4.11.2, 3.4.11.23, 3.4.13.-
   H2O + R-S-Cysteinylglycine <=> S-alkyl-L-cysteine + glycine  (intracellular)
   Genes: G11222_00240
   KEGG R04951

Genes: G11222_00330, MetaCyc_GJU4_67_MONOMER, G11222_00950, MetaCyc_GJU4_194_MONOMER, G11222_00240

Subsystem: Glutathione metabolism